Drug metabolism - cytochrome P450 in Pseudomonas aeruginosa
Subsystem of Pseudomonas_aeruginosa_BLD14_SEED_model (liaochen1988/Source_code_for_Pseudomonas_Metabolomics_Paper), a genome-scale metabolic model of Pseudomonas aeruginosa. It holds 3 reactions and 6 genes.
The model file names no subsystems; reactions are grouped by the subsystem or pathway that their identifiers have in BiGG, VMH, KEGG or MetaCyc, so a group may be only a fragment of its pathway.

1. 4-hydroxy-5-phenyltetrahydro-1,3-oxazin-2-one:NAD+ oxidoreductase, EC 1.1.1.1
   NAD + 4-Hydroxy-5-phenyltetrahydro-1,3-oxazin-2-one <-> NADH + H+ + 5-Phenyl-1,3-oxazinane-2,4-dione  (cytosol_0)
   Genes: fig|287.6640.peg.3624 or fig|287.6640.peg.6457 or fig|287.6640.peg.3486 or fig|287.6640.peg.6180 or fig|287.6640.peg.4604 or fig|287.6640.peg.3273

2. alcophosphamide:NAD+ oxidoreductase, EC 1.1.1.1
   NADH + H+ + Aldophosphamide <-> NAD + Alcophosphamide  (cytosol_0)
   Genes: fig|287.6640.peg.3486 or fig|287.6640.peg.6457 or fig|287.6640.peg.3273 or fig|287.6640.peg.4604 or fig|287.6640.peg.6180 or fig|287.6640.peg.3624

3. 2-phenyl-1,3-propanediol monocarbamate:NAD+ oxidoreductase, EC 1.1.1.1
   NAD + 2-Phenyl-1,3-propanediol monocarbamate <-> NADH + H+ + 3-Carbamoyl-2-phenylpropionaldehyde  (cytosol_0)
   Genes: fig|287.6640.peg.3624 or fig|287.6640.peg.6457 or fig|287.6640.peg.3486 or fig|287.6640.peg.6180 or fig|287.6640.peg.4604 or fig|287.6640.peg.3273

Genes: fig|287.6640.peg.3624, fig|287.6640.peg.6457, fig|287.6640.peg.3486, fig|287.6640.peg.6180, fig|287.6640.peg.4604, fig|287.6640.peg.3273